UDP-N-acetyl-D-galactosamine biosynthesis II in an organism or community that the file does not name
Subsystem of filtered-Reactions.tbl (DriesClose/Validation-PaRMMoSaHN), a genome-scale metabolic model of an organism or community that the file does not name. It holds 12 reactions and 6 genes.

1. ATP:D-glucose 6-phosphotransferase, EC 2.7.1.1, 2.7.1.2
   ATP + D-Glucose -> H+ + ADP + D-glucose-6-phosphate  (cytosol)
   Genes: HFBJIN_24080 or HFBJIN_24985

2. D-glucose-6-phosphate aldose-ketose-isomerase, EC 5.3.1.9
   D-glucose-6-phosphate <-> D-fructose-6-phosphate  (cytosol)
   Genes: HFBJIN_01820

3. beta-D-Glucose 6-phosphate ketol-isomerase, EC 5.3.1.9
   beta-D-Glucose 6-phosphate <-> D-fructose-6-phosphate  (cytosol)
   Genes: HFBJIN_01820

4. alpha-D-Glucose 6-phosphate ketol-isomerase, EC 5.3.1.9
   D-glucose-6-phosphate <-> beta-D-Glucose 6-phosphate  (cytosol)
   Genes: HFBJIN_01820

5. D-glucosamine-6-phosphate aminohydrolase (ketol isomerizing), EC 3.5.99.6, 5.3.1.10
   H2O + D-Glucosamine phosphate -> NH3 + D-fructose-6-phosphate  (cytosol)
   Genes: HFBJIN_23190

6. ATP:beta-D-glucose 6-phosphotransferase, EC 2.7.1.1, 2.7.1.2
   beta-D-Glucose + ATP -> H+ + ADP + beta-D-Glucose 6-phosphate  (cytosol)
   Genes: HFBJIN_24080 or HFBJIN_24985

7. N-Acetyl-D-glucosamine 1-phosphate 1,6-phosphomutase, EC 5.4.2.3, 2.7.5.2
   N-Acetyl-D-glucosamine 6-phosphate <-> N-Acetyl-D-glucosamine1-phosphate  (cytosol)
   Genes: HFBJIN_01245

8. UTP:N-acetyl-alpha-D-glucosamine-1-phosphate uridylyltransferase, EC 2.7.7.23
   UTP + N-Acetyl-D-glucosamine1-phosphate <-> PPi + UDP-N-acetylglucosamine  (cytosol)

9. UDP-N-acetyl-D-glucosamine 4-epimerase, EC 5.1.3.7
   UDP-N-acetylglucosamine <-> UDP-N-acetyl-D-galactosamine  (cytosol)
   Genes: HFBJIN_22550

10. D-glucosamine-6-phosphate aminohydrolase (ketol isomerizing), EC 3.5.99.6, 5.3.1.10
   H2O + D-Glucosamine phosphate -> NH3 + 6-O-phosphonato-beta-D-fructofuranose  (cytosol)
   Genes: HFBJIN_23190

11. alpha-D-Glucose 6-phosphate ketol-isomerase, EC 5.3.1.9
   6-O-phosphonato-alpha-D-glucopyranose <-> 6-O-phosphonato-beta-D-fructofuranose  (cytosol)
   Genes: HFBJIN_01820

12. ATP:alpha-D-glucose 6-phosphotransferase, EC 2.7.1.1, 2.7.1.2
   ATP + ALPHA-D-GLUCOSE -> H+ + ADP + 6-O-phosphonato-alpha-D-glucopyranose  (cytosol)
   Genes: HFBJIN_24080 or HFBJIN_24985